One subsystem of blankName (SysBioChalmers/Yarrowia_Multifactor), a genome-scale metabolic model of Yarrowia lipolytica CLIB122: 29 reactions and 11 genes.

1. 5-formethyltetrahydrofolate cyclo-ligase
   ATP + 5-formyltetrahydrofolic acid + 0.655062 prot_Q6CAN2 -> ADP + 5,10-methenyl-THF + phosphate  (cytoplasm)
   Genes: YALI0D01309g

2. methenyltetrahydrofolate cyclohydrolase
   5,10-methenyl-THF + H2O + 5.84846 prot_F2Z650 -> H+_p+1 + 10-formyl-THF  (cytoplasm)
   Genes: YALI0E01056g

3. methenyltetrahydrofolate cyclohydrolase (reversible)
   H+_p+1 + 10-formyl-THF + 5.00624 prot_F2Z650 -> 5,10-methenyl-THF + H2O  (cytoplasm)
   Genes: YALI0E01056g

4. methenyltetrahydrofolate cyclohydrolase
   5,10-methenyl-THF + H2O + 3.29289 prot_Q6BZU8 -> H+_p+1 + 10-formyl-THF  (cytoplasm)
   Genes: YALI0F30745g

5. methenyltetrahydrofolate cyclohydrolase (reversible)
   H+_p+1 + 10-formyl-THF + 2.67028 prot_Q6BZU8 -> 5,10-methenyl-THF + H2O  (cytoplasm)
   Genes: YALI0F30745g

6. methylenetetrahydrofolate dehydrogenase (NADP) (reversible)
   5,10-methenyl-THF + NADPH + 5.84846 prot_F2Z650 -> 5,10-methylenetetrahydrofolate + NADP(+)  (cytoplasm)
   Genes: YALI0E01056g

7. methylenetetrahydrofolate dehydrogenase (NAD)
   NAD + 5,10-methylenetetrahydrofolate + 1.2139 prot_Q6CEX7 -> H+_p+1 + NADH + 5,10-methenyl-THF  (cytoplasm)
   Genes: YALI0B12078g

8. 5,10-methylenetetrahydrofolate reductase (NADPH)
   2 H+_p+1 + 5,10-methylenetetrahydrofolate + NADPH + 16.5949 prot_Q6CEM7 -> 5-methyltetrahydrofolate + NADP(+)  (cytoplasm)
   Genes: YALI0B14465g

9. methylenetetrahydrofolate dehydrogenase (NADP)
   5,10-methylenetetrahydrofolate + NADP(+) + 4.97785 prot_F2Z650 -> 5,10-methenyl-THF + NADPH  (cytoplasm)
   Genes: YALI0E01056g

10. methylenetetrahydrofolate dehydrogenase (NADP) (reversible)
   5,10-methenyl-THF + NADPH + 3.29289 prot_Q6BZU8 -> 5,10-methylenetetrahydrofolate + NADP(+)  (cytoplasm)
   Genes: YALI0F30745g

11. methylenetetrahydrofolate dehydrogenase (NADP)
   5,10-methylenetetrahydrofolate + NADP(+) + 2.54463 prot_Q6BZU8 -> 5,10-methenyl-THF + NADPH  (cytoplasm)
   Genes: YALI0F30745g

12. phosphoribosylglycinamide formyltransferase 1
   5,10-methenyl-THF + H2O + 5-phospho-ribosyl-glycineamide + 59.5642 prot_A0A1D8ND08 -> 2 H+_p+1 + 5'-phosphoribosyl-N-formylglycineamide + THF  (cytoplasm)
   Genes: YALI1D03865g

13. 5,10-methylenetetrahydrofolate reductase (NADPH)
   2 H+_p+1 + 5,10-methylenetetrahydrofolate + NADPH + 5.27524 prot_Q6CG63 -> 5-methyltetrahydrofolate + NADP(+)  (cytoplasm)
   Genes: YALI0B00572g

14. dihydrofolate:NADP+ oxidoreductase
   NADP(+) + dihydrofolic acid + 26.6162 prot_Q6CBD9 -> H+_p+1 + NADPH + THF  (cytoplasm)
   Genes: YALI0C19712g Closed in the default model.

15. formate-tetrahydrofolate ligase
   ATP + formate + THF + 4.57758 prot_F2Z650 -> ADP + phosphate + 10-formyl-THF  (cytoplasm)
   Genes: YALI0E01056g

16. formate-tetrahydrofolate ligase
   ATP + formate + THF + 4.96496 prot_Q6BZU8 -> ADP + phosphate + 10-formyl-THF  (cytoplasm)
   Genes: YALI0F30745g

17. tetrahydrofolate aminomethyltransferase
   H2O [mitochondrion] + 5,10-methenyl-THF [mitochondrion] + 30.0972 prot_Q6C340 [cytoplasm] -> H+_p+1 [mitochondrion] + 5-formyltetrahydrofolic acid [mitochondrion]
   Genes: YALI0F02849g

18. methenyltetrahydrifikate cyclohydrolase (reversible)
   H+_p+1 [mitochondrion] + 10-formyl-THF [mitochondrion] + 5.00624 prot_F2Z650 [cytoplasm] -> H2O [mitochondrion] + 5,10-methenyl-THF [mitochondrion]
   Genes: YALI0E01056g

19. methenyltetrahydrifikate cyclohydrolase
   H2O [mitochondrion] + 5,10-methenyl-THF [mitochondrion] + 5.84846 prot_F2Z650 [cytoplasm] -> H+_p+1 [mitochondrion] + 10-formyl-THF [mitochondrion]
   Genes: YALI0E01056g

20. methenyltetrahydrifikate cyclohydrolase (reversible)
   H+_p+1 [mitochondrion] + 10-formyl-THF [mitochondrion] + 2.67028 prot_Q6BZU8 [cytoplasm] -> H2O [mitochondrion] + 5,10-methenyl-THF [mitochondrion]
   Genes: YALI0F30745g

21. methenyltetrahydrifikate cyclohydrolase
   H2O [mitochondrion] + 5,10-methenyl-THF [mitochondrion] + 3.29289 prot_Q6BZU8 [cytoplasm] -> H+_p+1 [mitochondrion] + 10-formyl-THF [mitochondrion]
   Genes: YALI0F30745g

22. methionyl-tRNA formyltransferase
   10-formyl-THF [mitochondrion] + Met-tRNA(Met)_C20H30N6O11PSR(C5H8O6PR)n [mitochondrion] + 3.46144 prot_Q6C2L5 [cytoplasm] -> THF [mitochondrion] + H+_p+1 [mitochondrion] + fMet-tRNA(fMet) [mitochondrion]
   Genes: YALI0F06820g

23. formate-tetrahydrofolate ligase
   THF [mitochondrion] + ATP [mitochondrion] + formate [mitochondrion] + 4.57758 prot_F2Z650 [cytoplasm] -> ADP [mitochondrion] + 10-formyl-THF [mitochondrion] + phosphate [mitochondrion]
   Genes: YALI0E01056g

24. formate-tetrahydrofolate ligase
   THF [mitochondrion] + ATP [mitochondrion] + formate [mitochondrion] + 4.96496 prot_Q6BZU8 [cytoplasm] -> ADP [mitochondrion] + 10-formyl-THF [mitochondrion] + phosphate [mitochondrion]
   Genes: YALI0F30745g

25. methylenetetrahydrofolate dehydrogenase (NADP) (reversible)
   NADPH [mitochondrion] + 5,10-methenyl-THF [mitochondrion] + 5.84846 prot_F2Z650 [cytoplasm] -> 5,10-methylenetetrahydrofolate [mitochondrion] + NADP(+) [mitochondrion]
   Genes: YALI0E01056g

26. methylenetetrahydrofolate dehydrogenase (NADP)
   5,10-methylenetetrahydrofolate [mitochondrion] + NADP(+) [mitochondrion] + 4.97785 prot_F2Z650 [cytoplasm] -> NADPH [mitochondrion] + 5,10-methenyl-THF [mitochondrion]
   Genes: YALI0E01056g

27. methylenetetrahydrofolate dehydrogenase (NADP) (reversible)
   NADPH [mitochondrion] + 5,10-methenyl-THF [mitochondrion] + 3.29289 prot_Q6BZU8 [cytoplasm] -> 5,10-methylenetetrahydrofolate [mitochondrion] + NADP(+) [mitochondrion]
   Genes: YALI0F30745g

28. methylenetetrahydrofolate dehydrogenase (NADP)
   5,10-methylenetetrahydrofolate [mitochondrion] + NADP(+) [mitochondrion] + 2.54463 prot_Q6BZU8 [cytoplasm] -> NADPH [mitochondrion] + 5,10-methenyl-THF [mitochondrion]
   Genes: YALI0F30745g

29. dihydrofolate:NADP+ oxidoreductase
   NADP(+) [mitochondrion] + dihydrofolic acid [mitochondrion] + 2.04856 prot_Q6CC38 [cytoplasm] -> THF [mitochondrion] + NADPH [mitochondrion] + H+_p+1 [mitochondrion]
   Genes: YALI0C12771g Closed in the default model.

Genes: YALI0F02849g, YALI0E01056g, YALI0F30745g, YALI0F06820g, YALI0B12078g, YALI0B14465g, YALI0B00572g, YALI0D01309g, YALI0C19712g, YALI0C12771g, YALI1D03865g

Subsystem: One carbon pool by folate